blankName (JBiaggi/GECKO): N-Glycan biosynthesis
Organism: Yarrowia lipolytica CLIB122
5 reactions and 10 genes.

reaction | equation | compartment | EC | gene rule | PMID
alpha 1,2-mannosyltransferase | beta-D-mannosyldiacetylchitobiosyldiphosphodolichol + GDP-alpha-D-mannose → alpha-D-mannosyl-beta-D-mannosyldiacetylchitobiosyldiphosphodolichol_C38H68N2O27P2(C5H8)n + GDP + H+_p+1 | Golgi | - | YALI0A06589g or YALI0B01672g or YALI0E01892g or YALI0F25817g | -
beta-1,4 mannosyltransferase | GDP-alpha-D-mannose + N,N'-diacetylchitobiosyldiphosphodolichol → GDP + beta-D-mannosyldiacetylchitobiosyldiphosphodolichol | cytoplasm | - | YALI0E34133g | -
dolichol kinase | CTP + dolichol → H+_p+1 + CDP + dolichyl phosphate_C20H37O4P(C5H8)n | cytoplasm | - | YALI0E18942g | -
dolichyl-phosphate D-mannosyltransferase | GDP-alpha-D-mannose [cytoplasm] + dolichyl phosphate_C20H37O4P(C5H8)n [cytoplasm] → GDP [cytoplasm] + dolichyl D-mannosyl phosphate_C26H47O9P(C5H8)n [endoplasmic reticulum] | several | - | YALI0D06281g | -
dolichyl-phosphate-mannose--protein mannosyltransferase | dolichyl D-mannosyl phosphate_C26H47O9P(C5H8)n → H+_p+1 + dolichyl phosphate_C20H37O4P(C5H8)n + mannan | endoplasmic reticulum | - | YALI0C23364g or YALI0E05929g or YALI0E15081g | -